Peptidoglycan biosynthesis in Gardnerella vaginalis
Subsystem of 2702.331 (emmamglass/Gardnerella_Pangenome), a genome-scale metabolic model of Gardnerella vaginalis. It holds 8 reactions and 12 genes.
The model file names no subsystems; reactions are grouped by the subsystem or pathway that their identifiers have in BiGG, VMH, KEGG or MetaCyc, so a group may be only a fragment of its pathway.
Identifiers like blj:BLD_1381 are KEGG genes, often of other species, which seem to stand in for this genome's matching genes.

reaction | equation | compartment | EC | gene rule | PMID
[Poly-N-Acetyl-D-Glucosaminyl-(1->4)-(N-Acetyl-D-Muramoylpentapeptide)]-Diphosphoundecaprenol:[N-Acetyl-D-Glucosaminyl-(1->4)-N-Acetyl-D-Muramoylpentapeptide]-Diphosphoundecaprenol Polysaccharidetransferase | Bactoprenyl diphosphate => Undecaprenyl-diphospho-N-acetylmuramoyl--N-acetylglucosamine-L-ala-D-glu-meso-2-6-diaminopimeloyl-D-ala-D-ala | cytosol | 2.4.1.129 | blj:BLD_1381 or gvh:HMPREF9231_0015 or cpy:Cphy_1337 or prr:AT705_15850 or asol:BEN76_03690 | -
Udp-N-Acetyl-D-Glucosamine:Undecaprenyl-Diphospho-N-Acetylmuramoyl-L-Alanyl-Gamma-D-Glutamyl-Meso-2,6-Diaminopimeloyl-D-Alanyl-D-Alanine 4-Beta-N-Acetylglucosaminlytransferase | UDP-N-acetylglucosamine + Undecaprenyl-diphospho-N-acetylmuramoyl-L-alanyl-D-glutamyl-meso-2-6-diaminopimeloyl-D-alanyl-D-alanine <=> Undecaprenyl-diphospho-N-acetylmuramoyl--N-acetylglucosamine-L-ala-D-glu-meso-2-6-diaminopimeloyl-D-ala-D-ala + UDP | cytosol | 2.4.1.227 | lxy:O159_16300 or gvh:HMPREF9231_1083 | -
Udp-N-Acetylmuramoyl-L-Alanyl-D-Glutamyl-L-Lysine:Alanyl-D-Alanine Ligase (Adp-Forming) | UDP-N-acetylmuramoyl-L-alanyl-D-glutamyl-L-lysine + ATP + Ala-Ala <=> UDP-N-acetylmuramoyl-L-alanyl-D-glutamyl-L-lysyl-D-alanyl-D-alanine + ADP + Phosphate + H+ | cytosol | 6.3.2.10 | gvh:HMPREF9231_1087 or slac:SKTS_14590 | -
Undecaprenyl-diphosphate phosphohydrolase | Bactoprenyl diphosphate + H2O => Phosphate + 2 H+ + Undecaprenylphosphate | cytosol | 3.6.1.27 | lje:BUE77_02575 | -
Udpmurac(Oyl-L-Ala-D-Gamma-Glu-L-Lys-D-Ala-D-Ala):Undecaprenyl-Phosphate Phospho-N-Acetylmuramoyl-Pentapeptide-Transferase | UDPMurAc(oyl-L-Ala-D-gamma-Glu-L-Lys-D-Ala-D-Ala) + Undecaprenylphosphate <=> MurAc(oyl-L-Ala-D-gamma-Glu-L-Lys-D-Ala-D-Ala)-diphospho- undecaprenol + UMP | cytosol | 2.7.8.13 | gvh:HMPREF9231_1086 | -
Udp-N-Acetylmuramoyl-L-Alanyl-Gamma-D-Glutamyl-Meso-2,6-Diaminopimeloyl-D-Alanyl-D-Alanine:Undecaprenyl-Phosphate Phospho-N-Acetylmuramoyl-Pentapeptide-Transferase | UDP-N-acetylmuramoyl-L-alanyl-D-glutamyl-6-carboxy-L-lysyl-D-alanyl- D-alanine + Undecaprenylphosphate <=> Undecaprenyl-diphospho-N-acetylmuramoyl-L-alanyl-D-glutamyl-meso-2-6-diaminopimeloyl-D-alanyl-D-alanine + UMP | cytosol | 2.7.8.13 | gvh:HMPREF9231_1086 | -
Udp-N-Acetyl-D-Glucosamine:N-Acetyl-Alpha-D-Muramyl(Oyl-L-Ala-Gamma-D-Glu-L-Lys-D-Ala-D-Ala)-Diphosphoundecaprenol 4-Beta-N-Acetylglucosaminlytransferase | UDP-N-acetylglucosamine + MurAc(oyl-L-Ala-D-gamma-Glu-L-Lys-D-Ala-D-Ala)-diphospho- undecaprenol <=> UDP + Undecaprenyl-diphospho-N-acetylmuramoyl-(N-acetylglucosamine)-L-alanyl-gamma-D-glutamyl-L-lysyl-D-alanyl-D-alanine | cytosol | 2.4.1.227 | lxy:O159_16300 or gvh:HMPREF9231_1083 | -
L-alanyl-tRNA:undecaprenyl-diphospho-N-acetylmuramoyl-(N-acetylglucosamine)-L-alanyl-gamma-D-glutamyl-L-lysyl-D-alanyl-D-alanine N6-alanyltransferase | Undecaprenyl-diphospho-N-acetylmuramoyl-(N-acetylglucosamine)-L-alanyl-gamma-D-glutamyl-L-lysyl-D-alanyl-D-alanine + L-Alanyl-tRNA <=> Undecaprenyl-diphospho-N-acetylmuramoyl-(N-acetylglucosamine)-L-alanyl-gamma-D-glutamyl-L-lysyl-(L-alanyl)-D-alanyl-D-alanine + tRNA(Ala) + H+ | cytosol | 2.3.2.10 | gvh:HMPREF9231_1109 | -